One subsystem of iSR432 (desmondlun/MOST), a genome-scale metabolic model of an organism or community that the file does not name: 3 reactions.

1. porphobilinogensynthase, EC 4.2.1.24
   2 5-Amino-4-oxopentanoate → H+ + 2 H2O + Porphobilinogen  (cytosol)

2. hydroxymethylbilanesynthase, EC 2.5.1.61
   H2O + 4 Porphobilinogen → Hydroxymethylbilane + 4 Ammonium  (cytosol)

3. uroporphyrinogen-IIIsynthase, EC 4.2.1.75
   Hydroxymethylbilane → H2O + Uroporphyrinogen III  (cytosol)

Subsystem: Heme Biosynthesis